Published model iMM1415: Purine metabolism
Organism: Mus musculus
12 reactions and 5 genes.
The model file names no subsystems; reactions are grouped by the subsystem or pathway that their identifiers have in BiGG, VMH, KEGG or MetaCyc, so a group may be only a fragment of its pathway.

1. Adenosine kinase, mitochondria, EC 2.7.1.20, 2.7.1.74
   Adenosine + ATP C10H12N5O13P3 => ADP C10H12N5O10P2 + AMP C10H12N5O7P + H+  (mitochondria)

2. Deoxyadenosine kinase, EC 2.7.1.145, 2.7.1.74, 2.7.1.76
   ATP C10H12N5O13P3 + dad__2 => ADP C10H12N5O10P2 + DAMP C10H12N5O6P + H+  (cytosol)

3. Nucleoside-diphosphate kinase (ATP:GDP), nuclear, EC 2.7.4.6
   ATP C10H12N5O13P3 + GDP C10H12N5O11P2 <=> ADP C10H12N5O10P2 + GTP C10H12N5O14P3  (nucleus)
   Genes: (Nme2 and Nme1) or (Nme1 and Nme2)

4. Nucleoside-diphosphate kinase (ATP:UDP), nuclear, EC 2.7.4.6
   ATP C10H12N5O13P3 + UDP C9H11N2O12P2 <=> ADP C10H12N5O10P2 + UTP C9H11N2O15P3  (nucleus)
   Genes: (Nme2 and Nme1) or (Nme1 and Nme2)

5. Nucleoside-diphosphate kinase (ATP:CDP),nuclear, EC 2.7.4.6
   ATP C10H12N5O13P3 + CDP C9H12N3O11P2 <=> ADP C10H12N5O10P2 + CTP C9H12N3O14P3  (nucleus)
   Genes: (Nme2 and Nme1) or (Nme1 and Nme2)

6. Nucleoside-diphosphate kinase (ATP:dTDP), nuclear, EC 2.7.4.6
   ATP C10H12N5O13P3 + DTDP C10H13N2O11P2 <=> ADP C10H12N5O10P2 + DTTP C10H13N2O14P3  (nucleus)
   Genes: (Nme2 and Nme1) or (Nme1 and Nme2)

7. Nucleoside-diphosphate kinase (ATP:dGDP), nuclear, EC 2.7.4.6
   ATP C10H12N5O13P3 + DGDP C10H12N5O10P2 <=> ADP C10H12N5O10P2 + DGTP C10H12N5O13P3  (nucleus)
   Genes: (Nme2 and Nme1) or (Nme1 and Nme2)

8. Nucleoside-diphosphate kinase (ATP:dUDP), nuclear, EC 2.7.4.6
   ATP C10H12N5O13P3 + DUDP C9H11N2O11P2 <=> ADP C10H12N5O10P2 + DUTP C9H11N2O14P3  (nucleus)
   Genes: (Nme2 and Nme1) or (Nme1 and Nme2)

9. Nucleoside-diphosphate kinase (ATP:dCDP), nuclear, EC 2.7.4.6
   ATP C10H12N5O13P3 + DCDP C9H12N3O10P2 <=> ADP C10H12N5O10P2 + DCTP C9H12N3O13P3  (nucleus)
   Genes: (Nme2 and Nme1) or (Nme1 and Nme2)

10. Nucleoside-diphosphate kinase (ATP:dADP), nuclear, EC 2.7.4.6
   ATP C10H12N5O13P3 + DADP C10H12N5O9P2 <=> ADP C10H12N5O10P2 + DATP C10H12N5O12P3  (nucleus)
   Genes: (Nme2 and Nme1) or (Nme1 and Nme2)

11. Nucleoside diphosphate kinase  ATPIDP, EC 2.7.4.6
   ATP C10H12N5O13P3 + IDP C10H11N4O11P2 <=> ADP C10H12N5O10P2 + ITP C10H11N4O14P3  (cytosol)
   Genes: Nme3 or (Nme2 and Nme1) or Nme6 or Nme7 or Nme7 or (Nme2 and Nme1)

12. Nucleoside-diphosphate kinase (ATP:IDP), nuclear, EC 2.7.4.6
   ATP C10H12N5O13P3 + IDP C10H11N4O11P2 <=> ADP C10H12N5O10P2 + ITP C10H11N4O14P3  (nucleus)
   Genes: (Nme2 and Nme1) or (Nme1 and Nme2)

Genes: Nme2, Nme1, Nme3, Nme6, Nme7